# Cardiolipin Biosynthesis CL(18:2(9Z,12Z)/22:5(7Z,10Z,13Z,16Z,19Z)/20:2(11Z,14Z)/18:4(6Z,9Z,12Z,15Z)) (SMP0659301)

Organism: Rattus norvegicus
Category: Metabolite Pathway / Metabolic

## Description
Cardiolipin (CL) is an important component of the inner mitochondrial membrane where it constitutes about 20% of the total lipid composition. It is essential for the optimal function of numerous enzymes that are involved in mitochondrial energy metabolism (Wikipedia). Cardiolipin biosynthesis occurs mainly in the mitochondria, but there also exists an alternative synthesis route for CDP-diacylglycerol that takes place in the endoplasmic reticulum. This second route may supplement this pathway. All membrane-localized enzymes are coloured dark green in the image. First, dihydroxyacetone phosphate (or glycerone phosphate) from glycolysis is used by the cytosolic enzyme glycerol-3-phosphate dehydrogenase [NAD(+)] to synthesize sn-glycerol 3-phosphate. Second, the mitochondrial outer membrane enzyme glycerol-3-phosphate acyltransferase esterifies an acyl-group to the sn-1 position of sn-glycerol 3-phosphate to form 1-acyl-sn-glycerol 3-phosphate (lysophosphatidic acid or LPA). Third, the enzyme 1-acyl-sn-glycerol-3-phosphate acyltransferase converts LPA into phosphatidic acid (PA or 1,2-diacyl-sn-glycerol 3-phosphate) by esterifying an acyl-group to the sn-2 position of the glycerol backbone. PA is then transferred to the inner mitochondrial membrane to continue cardiolipin synthesis. Fourth, magnesium-dependent phosphatidate cytidylyltransferase catalyzes the conversion of PA into CDP-diacylglycerol. Fifth, CDP-diacylglycerol--glycerol-3-phosphate 3-phosphatidyltransferase synthesizes phosphatidylglycerophosphate (PGP). Sixth, phosphatidylglycerophosphatase and protein-tyrosine phosphatase dephosphorylates PGP to form phosphatidylglycerol (PG). Last, cardiolipin synthase catalyzes the synthesis of cardiolipin by transferring a phosphatidyl group from a second CDP-diacylglycerol to PG. It requires a divalent metal cation cofactor.

## References
PMID 15057822, PMID 22673903, PMID 15489334, PMID 15632090